Exchange and demand reactions in an organism or community that the file does not name
Subsystem of DS_GAPFILLED (AmDeep/Metabolic-Modelling-Project), a genome-scale metabolic model of an organism or community that the file does not name. It holds 17 reactions.

Boundary reactions, extracellular space, both ways: Nitrate; NH3; CO2; O2; H+; H2O; CO; Urea; Sulfate; hn; Sucrose; Cl-; Nitrite; Phosphate; K+.
Boundary reactions, cytosol, leaves the system: Biomass; S-Adenosyl-4-methylthio-2-oxobutanoate.